Transport of unknown mechanism in an organism or community that the file does not name
Subsystem of SRR9275132.asm1 (Gibbons-Lab/2021_microbiome_course_data), a genome-scale metabolic model of an organism or community that the file does not name. It holds 5 reactions and 1 gene.
The model file names no subsystems; reactions are grouped by the subsystem or pathway that their identifiers have in BiGG, VMH, KEGG or MetaCyc, so a group may be only a fragment of its pathway.

1. Release of biotin across the basolatral membrane
   Biotin [cytosol] <=> Biotin [extracellular space]

2. D23APt
   2,3-diaminopropionate [extracellular space] => 2,3-diaminopropionate [cytosol]

3. HAMt
   Hydroxylamine [extracellular space] => Hydroxylamine [cytosol]

4. IBTOLt
   Isobutanol [cytosol] => Isobutanol [extracellular space]

5. Inorganic phosphate exchange, diffusion
   Phosphate [cytosol] => Phosphate [extracellular space]
   Genes: k141_680_90